# Ubiquinone and other terpenoid-quinone biosynthesis - Chlamydia trachomatis L2b/795
KEGG pathway ctlb00130
Organism: Chlamydia trachomatis L2b/795 (Prokaryotes > Bacteria > Chlamydiota > Chlamydia)
Genes are placed on KEGG's reference pathway by orthology. The organism may not use every step.
Class: Metabolism > Metabolism of cofactors and vitamins

Ubiquinone (UQ), also called coenzyme Q, and plastoquinone (PQ) are electron carriers in oxidative phosphorylation and photosynthesis, respectively. The quinoid nucleus of ubiquinone is derived from the shikimate pathway; 4-hydroxybenzoate is directly formed from chorismate in bacteria, while it can be formed from either chorismate or tyrosine in yeast. The following biosynthesis of terpenoid moiety involves reactions of prenylation, decarboxylation, and three hydroxylations alternating with three methylations. The order of these reactions are somewhat different between bacteria and yeast. Phylloquinone (vitamin K1), menaquinone (vitamin K2), and tocopherol (vitamin E) are fat-soluble vitamins. Phylloquinone is a compound present in all photosynthetic plants serving as a cofactor for photosystem I-mediated electron transport. Menaquinone is an obligatory component of the electron-transfer pathway in bacteria.

Reactions:
* 4-Hydroxybenzoate + all-trans-Polyprenyl diphosphate => 4-Hydroxy-3-polyprenylbenzoate. all-trans-Polyprenyl diphosphate + 4-Hydroxybenzoate <=> 4-Hydroxy-3-polyprenylbenzoate + Diphosphate (R05000, EC 2.5.1.39). Catalysed by 4-hydroxybenzoate polyprenyltransferase: L2B795_00223.
* 2-Methoxy-6-all-trans-polyprenyl-1,4-benzoquinol => 5-Methoxy-2-methyl-3-(all-trans-polyprenyl)benzene-1,4-diol. S-Adenosyl-L-methionine + 2-Methoxy-6-all-trans-polyprenyl-1,4-benzoquinol <=> S-Adenosyl-L-homocysteine + 5-Methoxy-2-methyl-3-(all-trans-polyprenyl)benzene-1,4-diol (R09737, EC 2.1.1.201). Catalysed by demethylmenaquinone methyltransferase / 2-methoxy-6-polyprenyl-1,4-benzoquinol methylase: L2B795_00447.
* Demethylmenaquinol => Menaquinol. Demethylmenaquinol + S-Adenosyl-L-methionine <=> Menaquinol + S-Adenosyl-L-homocysteine (R09736, EC 2.1.1.163). Catalysed by demethylmenaquinone methyltransferase / 2-methoxy-6-polyprenyl-1,4-benzoquinol methylase: L2B795_00447.
* 4-Hydroxy-3-polyprenylbenzoate => 2-Polyprenylphenol. 2-Polyprenylphenol + CO2 <=> 4-Hydroxy-3-polyprenylbenzoate (R04985, EC 4.1.1.98). Catalysed by flavin prenyltransferase: L2B795_00224.
* 3-[(1-Carboxyvinyl)oxy]benzoate => 6-Amino-6-deoxyfutalosine. S-Adenosyl-L-methionine + 3-[(1-Carboxyvinyl)oxy]benzoate + H2O <=> 6-Amino-6-deoxyfutalosine + L-Methionine + HCO3- (R10667, EC 2.5.1.120). Catalysed by aminodeoxyfutalosine synthase: L2B795_00445.
* Dehypoxanthine futalosine => Cyclic dehypoxanthine futalosine. Dehypoxanthine futalosine + S-Adenosyl-L-methionine <=> Cyclic dehypoxanthine futalosine + 5'-Deoxyadenosine + L-Methionine (R08588, EC 1.21.98.1). Catalysed by cyclic dehypoxanthinyl futalosine synthase: L2B795_00815.
* 2-Polyprenyl-6-methoxy-1,4-benzoquinone + S-Adenosyl-L-methionine <=> 2-Polyprenyl-3-methyl-6-methoxy-1,4-benzoquinone + S-Adenosyl-L-homocysteine (R08774). Catalysed by demethylmenaquinone methyltransferase / 2-methoxy-6-polyprenyl-1,4-benzoquinol methylase: L2B795_00447.
